Pathway: Vancomycin resistance - Pseudomonas aeruginosa PA1R
KEGG pathway paer01502
Organism: Pseudomonas aeruginosa PA1R (Prokaryotes > Bacteria > other Gammaproteobacteria > Pseudomonas)
Projected from a reference pathway through KEGG orthologs, so not all of it need apply to this organism.
Class: Human Diseases > Drug resistance: antimicrobial

Genes
PA1R_gp1646: peptidase M15D, vanX D-ala-D-ala dipeptidase [K08641; EC 3.4.13.22]
PA1R_gp2092: D-alanine--D-alanine ligase [K01921; EC 6.3.2.4]
PA1R_gp2310: D-alanine--D-alanine ligase [K01921; EC 6.3.2.4]
PA1R_gp2852: Alanine racemase [K01775; EC 5.1.1.1]
PA1R_gp3235: Alanine racemase [K01775; EC 5.1.1.1]
PA1R_gp2316: UDP-N-acetylmuramoylalanyl-D-glutamyl-2,6-diaminopimelate--D-alanyl-D-alanine ligase [K01929; EC 6.3.2.10]
PA1R_gp2315: Phospho-N-acetylmuramoyl-pentapeptide-transferase [K01000; EC 2.7.8.13]
PA1R_gp2312: UDP-N-acetylglucosamine--N-acetylmuramyl-(pentapeptide) pyrophosphoryl-undecaprenol N-acetylglucosamine transferase [K02563; EC 2.4.1.227]
PA1R_gp4241: Vancomycin B-type resistance protein VanW [K18346]
